Drug metabolism in Streptococcus agalactiae BSU260
Subsystem of AGORA2 Streptococcus agalactiae BSU260, a genome-scale metabolic model of Streptococcus agalactiae BSU260, version 2.01. It holds 174 reactions and 3 genes.

reaction | equation | compartment | EC | gene rule | PMID
1HIBUP_S_GLCAASE: 1-hydroxy S-ibuprofen beta-glucuronidase | 1-hydroxy S-ibuprofen-glucuronide + H2O => 1-hydroxy S-ibuprofen + D-glucuronate + H+ | cytosol | - | 1105231.3.1455_56.peg | -
1HMDGLUC_GLCAASE: 1-OH-midazolam-glucuronide beta-glucuronidase | 1-OH-midazolam-glucuronide + H2O => 1-OH-midazolam + D-glucuronate | cytosol | - | 1105231.3.1455_56.peg | -
2HATVACIDGLUC_GLCAASE: 2-hydroxy-atorvastatin-acyl-glucuronide beta-glucuronidase | 2-hydroxy-atorvastatin-acyl-glucuronide + H2O => 2-hydroxy-atorvastatin-acid / ortho-hydroxy-atorvastatin acid + D-glucuronate + H+ | cytosol | - | 1105231.3.1455_56.peg | -
2HATVLACGLUC_GLCAASE: 2-hydroxy-atorvastatin-lactone-glucuronide beta-glucuronidase | 2-hydroxy-atorvastatin-lactone-glucuronide + H2O => 2-hydroxy-atorvastatin-lactone / ortho-hydroxy-atorvastatin lactone + D-glucuronate | cytosol | - | 1105231.3.1455_56.peg | -
2HIBUP_S_GLCAASE: 2-hydroxy-S-ibuprofen beta-glucuronidase | 2-hydroxy S-ibuprofen-glucuronide + H2O => 2-hydroxy-S-ibuprofen + D-glucuronate + H+ | cytosol | - | 1105231.3.1455_56.peg | -
2OH_CBZ_GLC_GLCAASE: 2-Hydroxy Carbamazepine Glucuronide beta-glucuronidase | 2-Hydroxy Carbamazepine Glucuronide + H2O => 2-Hydroxycarbamazepine + D-glucuronate | cytosol | - | 1105231.3.1455_56.peg | -
2OH_MTZ_GLC_GLCAASE: 2-Hydroxymetronidazole Glucuronide beta-glucuronidase | 2-Hydroxymetronidazole Glucuronide + H2O => 2-Hydroxymetronidazole + D-glucuronate | cytosol | - | 1105231.3.1455_56.peg | -
3HIBUP_S_GLCAASE: 3-hydroxy S-ibuprofen beta-glucuronidase | 3-hydroxy S-ibuprofen-glucuronide + H2O => 3-hydroxy S-ibuprofen + D-glucuronate + H+ | cytosol | - | 1105231.3.1455_56.peg | -
3OH_CBZ_GLC_GLCAASE: 3-Hydroxy Carbamazepine Glucuronide beta-glucuronidase | 3-Hydroxy Carbamazepine Glucuronide + H2O => 3-Hydroxycarbamazepine + D-glucuronate | cytosol | - | 1105231.3.1455_56.peg | -
3OH_DLOR_GLC_GLCAASE: 3-Hydroxydesloratadine Glucuronide beta-glucuronidase | 3-Hydroxydesloratadine Glucuronide + H2O => 3-Hydroxydesloratadine + D-glucuronate | cytosol | - | 1105231.3.1455_56.peg | -
3OH_MDEA_GLC_GLCAASE: 3-Hydroxy N-Desethylamiodarone Glucuronide (3-Hydroxy_MDEA_Glc) (M15) beta-glucuronidase | 3-Hydroxy N-Desethylamiodarone Glucuronide (3-Hydroxy_MDEA_Glc) (M15) + H2O => 3-Hydroxy N-Desethylamiodarone (3-Hydroxy_MDEA) (M8) + D-glucuronate | cytosol | - | 1105231.3.1455_56.peg | -
3OH_MXN_GLC_GLCAASE: 3-Hydroxymorphinan O-Glucuronide beta-glucuronidase | 3-Hydroxymorphinan O-Glucuronide + H2O => 3-Hydroxymorphinan + D-glucuronate | cytosol | - | 1105231.3.1455_56.peg | -
4DH_TPNO_1GLC_GLCAASE: 4-Dehydroxytempol 1-O-Glucuronide beta-glucuronidase | 4-Dehydroxytempol 1-O-Glucuronide + H2O => 4-Dehydroxytempol + D-glucuronate + H+ | cytosol | - | 1105231.3.1455_56.peg | -
4HMDGLUC_GLCAASE: 4-OH-midazolam-glucuronide beta-glucuronidase | 4-OH-midazolam-glucuronide + H2O => 4-OH-midazolam + D-glucuronate | cytosol | - | 1105231.3.1455_56.peg | -
4OH_DCF_GLC_GLCAASE: 4-Hydroxydiclofenac Glucuronide beta-glucuronidase | 4-Hydroxydiclofenac Glucuronide + H2O => 4-Hydroxydiclofenac + D-glucuronate + H+ | cytosol | - | 1105231.3.1455_56.peg | -
4OH_KP_GLC_GLCAASE: 4-Hydroxybenzyl Ketoprofen Glucuronide beta-glucuronidase | 4-Hydroxybenzyl Ketoprofen Glucuronide + H2O => 4-Hydroxybenzyl Ketoprofen + D-glucuronate + H+ | cytosol | - | 1105231.3.1455_56.peg | -
4OH_LEVOLE_GLC_GLCAASE: 4-Hydroxy Levamisole Glucuronide beta-glucuronidase | 4-Hydroxy Levamisole Glucuronide + H2O => 4-Hydroxy Levamisole (M1) + D-glucuronate | cytosol | - | 1105231.3.1455_56.peg | -
4OH_METH_GLC_GLCAASE: 4-Hydroxymethamphetamine Glucuronide beta-glucuronidase | 4-Hydroxymethamphetamine Glucuronide + H2O => 4-Hydroxymethamphetamine + D-glucuronate + H+ | cytosol | - | 1105231.3.1455_56.peg | -
4OH_PROPL_GLC_GLCAASE: 4-Hydroxypropranolol Glucuronide beta-glucuronidase | 4-Hydroxypropranolol Glucuronide + H2O => 4-Hydroxypropanolol + D-glucuronate | cytosol | - | 1105231.3.1455_56.peg | -
4OH_TRZ_GLC_GLCAASE: 4-Hydroxy Triazolam Glucuronide beta-glucuronidase | 4-Hydroxy Triazolam Glucuronide + H2O => 4-Hydroxytriazolam + D-glucuronate | cytosol | - | 1105231.3.1455_56.peg | -
4OH_VCZ_GLC_GLCAASE: 4-Hydroxyvoriconazole Glucuronide beta-glucuronidase | 4-Hydroxyvoriconazole Glucuronide + H2O => 4-Hydroxyvoriconazole + D-glucuronate + H+ | cytosol | - | 1105231.3.1455_56.peg | -
5OHFVSGLU_GLCAASE: 5-hydroxy-fluvastatin-glucuronide beta-glucuronidase | 5-hydroxy-fluvastatin-glucuronide + H2O => 5-hydroxy-fluvastatin + D-glucuronate | cytosol | - | 1105231.3.1455_56.peg | -
5OH_SULFP_GLC_GLCAASE: 5-Hydroxy-Sulfapyridine-O-Glucuronide beta-glucuronidase | 5-Hydroxy-Sulfapyridine-O-Glucuronide + H2O => 5-Hydroxy-Sulfapyridine + D-glucuronate + H+ | cytosol | - | 1105231.3.1455_56.peg | -
6BHGLZGLC_GLCAASE: 6-beta-OH-gliclazide-glucuronide beta-glucuronidase | 6-beta-OH-gliclazide-glucuronide + H2O => 6-beta-OH-gliclazide + D-glucuronate | cytosol | - | 1105231.3.1455_56.peg | -
6OHFVSGLU_GLCAASE: 6-hydroxy-fluvastatin-glucuronide beta-glucuronidase | 6-hydroxy-fluvastatin-glucuronide + H2O => 6-hydroxy-fluvastatin + D-glucuronate | cytosol | - | 1105231.3.1455_56.peg | -
7BHGLZ_GLCAASE: 7-beta-OH-gliclazide beta-glucuronidase | 7-beta-OH-gliclazide-glucuronide + H2O => 7-beta-OH-gliclazide + D-glucuronate | cytosol | - | 1105231.3.1455_56.peg | -
7OH_EFV_GLC_GLCAASE: 7-hydroxy-Efavirenz Glucuronide beta-glucuronidase | 7-hydroxy-Efavirenz Glucuronide + H2O => 7-hydroxy-Efavirenz + D-glucuronate + H+ | cytosol | - | 1105231.3.1455_56.peg | -
814DIOH_EFV_GLC_GLCAASE: 8 14-Dihydroxyefavirenz Glucuronide beta-glucuronidase | 8,14-Dihydroxyefavirenz Glucuronide + H2O => 8,14-Dihydroxyefavirenz + D-glucuronate + H+ | cytosol | - | 1105231.3.1455_56.peg | -
8OH_EFV_GLC_GLCAASE: 8-hydroxy-Efavirenz Glucuronide beta-glucuronidase | 8-hydroxy-Efavirenz Glucuronide + H2O => 8-hydroxy-Efavirenz + D-glucuronate + H+ | cytosol | - | 1105231.3.1455_56.peg | -
ACMPGLU_GLCAASE: Acetaminophen glucuronide beta-glucuronidase | Acetaminophen glucuronide + H2O => acetaminophen/ paracetamol + D-glucuronate | cytosol | - | 1105231.3.1455_56.peg | -
ACMP_GLC_GLCAASE: Acetaminophen Glucuronide beta-glucuronidase | Acetaminophen Glucuronide + H2O => acetaminophen/ paracetamol + D-glucuronate | cytosol | - | 1105231.3.1455_56.peg | -
AC_AMN_B_GLY_GLC_GLCAASE: Acetyl 4-Aminobenzoylglycine Glucuronide beta-glucuronidase | Acetyl 4-Aminobenzoylglycine Glucuronide + H2O => Acetyl 4-Aminobenzoylglycine + D-glucuronate | cytosol | - | 1105231.3.1455_56.peg | -
ALPZ_4OH_GLC_GLCAASE: 4-Hydroxyalprazolam Glucuronide beta-glucuronidase | 4-Hydroxyalprazolam Glucuronide + H2O => 4-Hydroxyalprazolam + D-glucuronate | cytosol | - | 1105231.3.1455_56.peg | -
ALPZ_AOH_GLC_GLCAASE: Alpha-Hydroxyalprazolam Glucuronide beta-glucuronidase | Alpha-Hydroxyalprazolam Glucuronide + H2O => Alpha-Hydroxyalprazolam + D-glucuronate | cytosol | - | 1105231.3.1455_56.peg | -
AM14_GLC_GLCAASE: Desmethylalfentanil Glucuronide (AM14 Glucuronide) beta-glucuronidase | Desmethylalfentanil Glucuronide (AM14 Glucuronide) + H2O => Desmethylalfentanil (AM14) + D-glucuronate + H+ | cytosol | - | 1105231.3.1455_56.peg | -
AM1CGLC_GLCAASE: AM1c-glucuronide (cyclosporine) beta-glucuronidase | AM1c-glucuronide (cyclosporine) + H2O => AM1c (cyclosporine) + D-glucuronate | cytosol | - | 1105231.3.1455_56.peg | -
AM5_GLC_GLCAASE: N-(4-Hydroxyphenyl)Propanamide Glucuronide (AM5 Glucuronide) beta-glucuronidase | N-(4-Hydroxyphenyl)Propanamide Glucuronide (AM5 Glucuronide) + H2O => N-(4-Hydroxyphenyl)Propanamide (AM5) + D-glucuronate + H+ | cytosol | - | 1105231.3.1455_56.peg | -
AM6_GLC_GLCAASE: Desmethylnoralfentanil Glucuronide (AM6 Glucuronide) beta-glucuronidase | Desmethylnoralfentanil Glucuronide (AM6 Glucuronide) + H2O => Desmethylnoralfentanil (AM6) + D-glucuronate + H+ | cytosol | - | 1105231.3.1455_56.peg | -
AMIO_C_GLC_GLCAASE: Carboxylamiodarone Glucuronide (M19) beta-glucuronidase | Carboxylamiodarone Glucuronide (M19) + H2O => Carboxylamiodarone (M12) + D-glucuronate + H+ | cytosol | - | 1105231.3.1455_56.peg | -
AMIO_GLC_GLCAASE: Amiodarone Glucuronide (M16) beta-glucuronidase | Amiodarone Glucuronide (M16) + H2O => Amiodarone + D-glucuronate + H+ | cytosol | - | 1105231.3.1455_56.peg | -
AMNTD_M6_GLC_GLCAASE: Amantadine M6 Glucuronide beta-glucuronidase | Amantadine M6 Glucuronide + H2O => Oxidation Product Of M3 M6 + D-glucuronate | cytosol | - | 1105231.3.1455_56.peg | -
AMN_B_GLY_GLC_GLCAASE: 4-Aminobenzoylglycine Glucuronide beta-glucuronidase | 4-Aminobenzoylglycine Glucuronide + H2O => 4-Aminobenzoylglycine + D-glucuronate | cytosol | - | 1105231.3.1455_56.peg | -
ATVACYLGLUC_GLCAASE: atorvastatin-acyl-glucuronide / G2 beta-glucuronidase | atorvastatin-acyl-glucuronide / G2 => atorvastatin-lactone + D-glucuronate | cytosol | - | 1105231.3.1455_56.peg | -
ATVETHGLUC_GLCAASE: atorvastatin-ether-glucuronide -G1 beta-glucuronidase | atorvastatin-ether-glucuronide -G1 + 2 H2O => atorvastatin-acid + 2 D-glucuronate | cytosol | - | 1105231.3.1455_56.peg | -
ATVLACGLUC_GLCAASE: atorvastatin-lactone-ether-glucuronide / G3 beta-glucuronidase | atorvastatin-lactone-ether-glucuronide / G3 + H2O => atorvastatin-lactone + D-glucuronate | cytosol | - | 1105231.3.1455_56.peg | -
BHPM_GLC_GLCAASE: Bis-(P-Hydroxy-Phenyl)-Pyridyl-2-Methane Glucuronide beta-glucuronidase | Bis-(P-Hydroxy-Phenyl)-Pyridyl-2-Methane Glucuronide + H2O => (Bis-(P-Hydroxyphenyl)-Pyridyl-2-Methane + D-glucuronate + H+ | cytosol | - | 1105231.3.1455_56.peg | -
BILR_M10_GLCAASE: BILR M10 beta-glucuronidase | BILR M10 + H2O => BILR 355 + D-glucuronate + H+ | cytosol | - | 1105231.3.1455_56.peg | -
BILR_M12_GLCAASE: BILR M12 beta-glucuronidase | BILR M12 + H2O => BILR M7 + D-glucuronate + H+ | cytosol | - | 1105231.3.1455_56.peg | -
BILR_M15_GLCAASE: BILR M15 beta-glucuronidase | BILR M15 + H2O => BILR M14 + D-glucuronate + H+ | cytosol | - | 1105231.3.1455_56.peg | -
BILR_M16_GLCAASE: BILR M16 beta-glucuronidase | BILR M16 + H2O => BILR 355 + D-glucuronate + H+ | cytosol | - | 1105231.3.1455_56.peg | -
BSN_GLC_GLCAASE: Bosentan Glucuronide beta-glucuronidase | Bosentan Glucuronide + H2O => Bosentan + D-glucuronate + H+ | cytosol | - | 1105231.3.1455_56.peg | -
BZ_GLC_GLCAASE: Benzoic Acid Glucuronide beta-glucuronidase | Benzoic Acid Glucuronide + H2O => benzoate + D-glucuronate + H+ | cytosol | - | 1105231.3.1455_56.peg | -
CARIBUP_S_GLCAASE: S-carboxy ibuprofen beta-glucuronidase | S-carboxy ibuprofen glucuronide + H2O => S-carboxy ibuprofen + D-glucuronate + H+ | cytosol | - | 1105231.3.1455_56.peg | -
CBZ_GLC_GLCAASE: Carbamazepine Glucuronide beta-glucuronidase | Carbamazepine Glucuronide + H2O => Carbamazepine + D-glucuronate | cytosol | - | 1105231.3.1455_56.peg | -
CD6168_GLC_GLCAASE: CD6168 Glucuronide beta-glucuronidase | CD6168 Glucuronide + H2O => CD6168 + D-glucuronate + 2 H+ | cytosol | - | 1105231.3.1455_56.peg | -
CHLPHNCL_GLC_GLCAASE: Chloramphenicol 3-Glucuronide beta-glucuronidase | Chloramphenicol 3-Glucuronide + H2O => Chloramphenicol + D-glucuronate | cytosol | - | 1105231.3.1455_56.peg | -
CAP_NR: Chloramphenicol Microbiota nitroreduction | Chloramphenicol + H+ + NADPH <=> H2O + NADP+ + Nitrosochloramphenicol | cytosol | - | 1105231.3.2036.peg | -
CLCXB_C_GLC_GLCAASE: Carboxycelecoxib Glucuronide beta-glucuronidase | Carboxycelecoxib Glucuronide + H2O => Carboxycelecoxib + D-glucuronate + H+ | cytosol | - | 1105231.3.1455_56.peg | -
CLCXB_GLC_GLCAASE: Celecoxib Glucuronide beta-glucuronidase | Celecoxib Glucuronide + H2O => Celecoxib + D-glucuronate | cytosol | - | 1105231.3.1455_56.peg | -
CLOBI_GLC_GLCAASE: Clopidogrel Acyl-Beta-D-Glucuronide beta-glucuronidase | Clopidogrel Acyl-Beta-D-Glucuronide + H2O => Clopidogrel Carboxylic Acid + D-glucuronate | cytosol | - | 1105231.3.1455_56.peg | -
CVM1GLUC_GLCAASE: cerivastatin-M1-glucuronide beta-glucuronidase | cerivastatin-M1-glucuronide + H2O => cerivastatin-M1 + D-glucuronate | cytosol | - | 1105231.3.1455_56.peg | -
CVM23GLUC_GLCAASE: cerivastatin-M23-glucuronide beta-glucuronidase | cerivastatin-M23-glucuronide + H2O => cerivastatin-M23 + D-glucuronate | cytosol | - | 1105231.3.1455_56.peg | -
CZP_NR: Clonazepam Microbiota nitroreduction | Clonazepam + 3 H+ + 3 NADPH <=> 7-Aminoclonazepam + 2 H2O + 3 NADP+ | cytosol | - | 1105231.3.2036.peg | -
DAA_GLC_GLCAASE: Deaminated Amiodarone Glucuronide (M14) beta-glucuronidase | Deaminated Amiodarone Glucuronide (M14) + H2O => Deaminated Amiodarone (M5) + D-glucuronate | cytosol | - | 1105231.3.1455_56.peg | -
DCF_GLC_GLCAASE: Diclofenac Acyl Glucuronide beta-glucuronidase | Diclofenac Acyl Glucuronide + H2O => Diclofenac + D-glucuronate + H+ | cytosol | - | 1105231.3.1455_56.peg | -
DDEA_GLC_GLCAASE: Di-N-Desethylamiodarone Glucuronide Conjugate (DDEA_Glc) beta-glucuronidase | Di-N-Desethylamiodarone Glucuronide Conjugate (DDEA_Glc) + H2O => Di-N-Desethylamiodarone (DDEA) + D-glucuronate | cytosol | - | 1105231.3.1455_56.peg | -
DES_ASTZL_GLC_GLCAASE: Desmethylastemozole Glucuronide beta-glucuronidase | Desmethylastemozole Glucuronide + H2O => Desmethylastemizole + D-glucuronate | cytosol | - | 1105231.3.1455_56.peg | -
DFDCYTDD: Cytidine Deaminase (Gemcitabine) | Gemcitabine + H2O + H+ => 2,2-Difluorodeoxyuridine + Ammonium | cytosol | - | 1105231.3.1679.peg | -
DIGOXIN_GLC_GLCAASE: Digoxin 16-Glucuronide beta-glucuronidase | Digoxin 16-Glucuronide + H2O => Digoxin + D-glucuronate + H+ | cytosol | - | 1105231.3.1455_56.peg | -
DLB_GLC_GLCAASE: Deleobuvir Glucuronide beta-glucuronidase | Deleobuvir Glucuronide + H2O => Deleobuvir + D-glucuronate + 2 H+ | cytosol | - | 1105231.3.1455_56.peg | -
DNPZ_M11_GLCAASE: Donepezil Metabolite M11 beta-glucuronidase | Donepezil Metabolite M11 + H2O => 6-O-Desmethyldonepezil + D-glucuronate | cytosol | - | 1105231.3.1455_56.peg | -
DNPZ_M12_GLCAASE: Donepezil Metabolite M12 beta-glucuronidase | Donepezil Metabolite M12 + H2O => 5-O-Desmethyl Donepezil + D-glucuronate | cytosol | - | 1105231.3.1455_56.peg | -
DNPZ_M13_GLCAASE: Donepezil Metabolite M13 beta-glucuronidase | Donepezil Metabolite M13 + H2O => Donepezil Metabolite M9 + D-glucuronate | cytosol | - | 1105231.3.1455_56.peg | -
DNPZ_M14_GLCAASE: Donepezil Metabolite M14 beta-glucuronidase | Donepezil Metabolite M14 + H2O => Donepezil Metabolite M9 + D-glucuronate | cytosol | - | 1105231.3.1455_56.peg | -
DOH_ETR_GLC_GLCAASE: Etravarine Dihydroxylated Glucuronide beta-glucuronidase | Etravarine Dihydroxylated Glucuronide + H2O => Etravarine Dihydroxylated (M4, M5, M6) + D-glucuronate + H+ | cytosol | - | 1105231.3.1455_56.peg | -
DOH_VCZ_GLC_GLCAASE: Dihydroxyvoriconazole Glucuronide beta-glucuronidase | Dihydroxyvoriconazole Glucuronide + H2O => Dihydroxyvoriconazole + D-glucuronate + H+ | cytosol | - | 1105231.3.1455_56.peg | -
DXO_GLC_GLCAASE: Dextrorphan O-Glucuronide beta-glucuronidase | Dextrorphan O-Glucuronide + H2O => Dextrorphan + D-glucuronate + H+ | cytosol | - | 1105231.3.1455_56.peg | -
EFV_GLC_GLCAASE: Efavirenz Glucuronide beta-glucuronidase | Efavirenz Glucuronide + H2O => Efavirenz + D-glucuronate + H+ | cytosol | - | 1105231.3.1455_56.peg | -
ELTR_GLC_GLCAASE: Eltrombopag Glucuronide (M2) beta-glucuronidase | Eltrombopag Glucuronide (M2) + H2O => Eltrombopag + D-glucuronate + H+ | cytosol | - | 1105231.3.1455_56.peg | -
ELTR_M4_GLCAASE: Eltrombopag M4 (Glucuronide Conjugate) beta-glucuronidase | Eltrombopag M4 (Glucuronide Conjugate) + H2O => D-glucuronate + H+ + Sb_Y (Intermediate Of M4) | cytosol | - | 1105231.3.1455_56.peg | -
ESTRADIOLGLC_GLCAASE: Estradiol-17-glucuronide beta-glucuronidase | 17beta-estradiol 3-glucosiduronic acid + H2O => Estradiol c + D-glucuronate + H+ | cytosol | - | 1105231.3.1455_56.peg | -
ESTRIOLGLC_GLCAASE: Estriol-16-glucuronide beta-glucuronidase | 16-Glucuronide-estriol + H2O => Estriol c + D-glucuronate + H+ | cytosol | - | 1105231.3.1455_56.peg | -
ESTRONEGLC_GLCAASE: Estrone-3-glucuronide beta-glucuronidase | estrone 3-glucosiduronic acid + H2O => Estrone cytosol + D-glucuronate + H+ | cytosol | - | 1105231.3.1455_56.peg | -
EZTMB_GLC_GLCAASE: Ezetimibe Glucuronide beta-glucuronidase | Ezetimibe Glucuronide + H2O => Ezetimibe + D-glucuronate | cytosol | - | 1105231.3.1455_56.peg | -
FVSGLUC_GLCAASE: fluvstatin-glucuronide beta-glucuronidase | fluvstatin-glucuronide + H2O => fluvastatin + D-glucuronate | cytosol | - | 1105231.3.1455_56.peg | -
FVSTETGLU_GLCAASE: des-isopropyl-dihydro-fluvastatin-tetranor-glucuronide beta-glucuronidase | des-isopropyl-dihydro-fluvastatin-tetranor-glucuronide + H2O => des-isopropyl-dihydro-fluvastatin-tetranor + D-glucuronate | cytosol | - | 1105231.3.1455_56.peg | -
GLTMN_GLC_GLCAASE: Galantamine Glucuronide beta-glucuronidase | Galantamine Glucuronide + H2O => D-glucuronate + Galantamine | cytosol | - | 1105231.3.1455_56.peg | -
GMFL_GLC_GLCAASE: Gemfibrozil 1-O-Beta-Glucuronide beta-glucuronidase | Gemfibrozil 1-O-Beta-Glucuronide + H2O => D-glucuronate + Gemfibrozil + H+ | cytosol | - | 1105231.3.1455_56.peg | -
GMFL_MIII_GLC_GLCAASE: M3 Glucuronide beta-glucuronidase | M3 Glucuronide + H2O => D-glucuronate + Gemfibrozil M3 (Benzoic Acid Metabolite) + H+ | cytosol | - | 1105231.3.1455_56.peg | -
GMFL_MII_GLC_GLCAASE: M2 Glucuronide beta-glucuronidase | M2 Glucuronide + H2O => D-glucuronate + Gemfibrozil M2 (Benzyl Alcohol Metabolite) + H+ | cytosol | - | 1105231.3.1455_56.peg | -
GMFL_MI_GLC_GLCAASE: M1 Glucuronide beta-glucuronidase | M1 Glucuronide + H2O => D-glucuronate + Gemfibrozil M1 (4-Ring Hydroxylated Metabolite) + H+ | cytosol | - | 1105231.3.1455_56.peg | -
GTACMP_GLCAASE: glucuronide-thiomethyl-acetaminophen conjugate beta-glucuronidase | glucuronide-thiomethyl-acetaminophen conjugate + H2O => D-glucuronate + thiomethyl-conjugate-acetaminophen | cytosol | - | 1105231.3.1455_56.peg | -
HST_37_DIGLC_GLCAASE: Hesperetin 3 7-Diglucuronide beta-glucuronidase | H2O + Hesperetin 3,7-Diglucuronide => D-glucuronate + Hesperetin 7-O-Glucuronide (Aglycone Of Hesperidin) | cytosol | - | 1105231.3.1455_56.peg | -
HST_7_GLC_GLCAASE: Hesperetin 7-O-Glucuronide (Aglycone Of Hesperidin) beta-glucuronidase | H2O + Hesperetin 7-O-Glucuronide (Aglycone Of Hesperidin) => D-glucuronate + Hesperetin | cytosol | - | 1105231.3.1455_56.peg | -
HST_37_DIGLC_GLCAASE2: Hesperetin 3 7-Diglucuronide beta-glucuronidase | H2O + Hesperetin 3,7-Diglucuronide => D-glucuronate + Hesperetin 3-O-Glucuronide (Aglycone Of Hesperidin) | cytosol | - | 1105231.3.1455_56.peg | -
HST_3_GLC_GLCAASE: Hesperetin 3-O-Glucuronide (Aglycone Of Hesperidin) beta-glucuronidase | H2O + Hesperetin 3-O-Glucuronide (Aglycone Of Hesperidin) => D-glucuronate + Hesperetin | cytosol | - | 1105231.3.1455_56.peg | -
HST_3GLC_7S_GLCAASE: Hesperetin 3-O-Glucuronide 7-Sulfate beta-glucuronidase | H2O + Hesperetin 3-O-Glucuronide 7-Sulfate => D-glucuronate + H+ + Hesperetin 7-O-Sulfate | cytosol | - | 1105231.3.1455_56.peg | -
HST_7GLC_3S_GLCAASE: Hesperetin 7-O-Glucuronide 3-Sulfate beta-glucuronidase | H2O + Hesperetin 7-O-Glucuronide 3-Sulfate => D-glucuronate + H+ + Hesperetin 3-O-Sulfate | cytosol | - | 1105231.3.1455_56.peg | -
IBUPGLUC_GLCAASE: ibuprofen acyl glucuronide beta-glucuronidase | H2O + ibuprofen acyl glucuronide => D-glucuronate + H+ + ibuprofen-S | cytosol | - | 1105231.3.1455_56.peg | -
IMN_GLC_GLCAASE: Indomethacin Glucuronide beta-glucuronidase | H2O + Indomethacin Glucuronide => D-glucuronate + H+ + Indomethacin | cytosol | - | 1105231.3.1455_56.peg | -
INV_M1_GLCAASE: Indanyl Glucuronide M1 beta-glucuronidase | H2O + Indanyl Glucuronide M1 => D-glucuronate + H+ + Indinavir | cytosol | - | 1105231.3.1455_56.peg | -
ISOSORBIDE_5MN_GLC_GLCAASE: Isosorbide 5-Mononitrate 2-Beta-D-Glucuronide beta-glucuronidase | H2O + Isosorbide 5-Mononitrate 2-Beta-D-Glucuronide => D-glucuronate + Isosorbide 5-Mononitrate | cytosol | - | 1105231.3.1455_56.peg | -
KPROFEN_GLC_GLCAASE: Ketoprofen Glucuronide beta-glucuronidase | H2O + Ketoprofen Glucuronide => D-glucuronate + H+ + Ketoprofen (2-(3-Benzoylphenyl)Propionic Acid) | cytosol | - | 1105231.3.1455_56.peg | -
LSTN1GLUC_GLCAASE: Losartan-N1-glucuronide beta-glucuronidase | H2O + Losartan-N1-glucuronide => D-glucuronate + H+ + Losartan | cytosol | - | 1105231.3.1455_56.peg | -
LSTNM4_GLCAASE: Losartan-M4 (glucuronide derivative) beta-glucuronidase | H2O + Losartan-M4 (glucuronide derivative) => D-glucuronate + H+ + Losartan-E3174/ losartan-M6 | cytosol | - | 1105231.3.1455_56.peg | -
LSTNM7_GLCAASE: Losartan-N2-glucuronide / Losartan-M7 beta-glucuronidase | H2O + Losartan-N2-glucuronide / Losartan-M7 => D-glucuronate + H+ + Losartan | cytosol | - | 1105231.3.1455_56.peg | -
MDZGLC_GLCAASE: Midazolam-glucuronide beta-glucuronidase | H2O + Midazolam-Glucuronide => D-glucuronate + H+ + Midazolam | cytosol | - | 1105231.3.1455_56.peg | -
MDZ_GLC_GLCAASE: Midazolam Glucuronide beta-glucuronidase | H2O + Midazolam Glucuronide => D-glucuronate + Midazolam | cytosol | - | 1105231.3.1455_56.peg | -
MISO_GLC_GLCAASE: Misonidazole Glucuronide beta-glucuronidase | H2O + Misonidazole Glucuronide => D-glucuronate + Misonidazole | cytosol | - | 1105231.3.1455_56.peg | -
MRPHN_3GLC_GLCAASE: Morphine 3-Glucuronide beta-glucuronidase | H2O + Morphine 3-Glucuronide => D-glucuronate + H+ + Morphine | cytosol | - | 1105231.3.1455_56.peg | -
MRPHN_6GLC_GLCAASE: Morphine 6-Glucuronide beta-glucuronidase | H2O + Morphine 6-Glucuronide => D-glucuronate + H+ + Morphine | cytosol | - | 1105231.3.1455_56.peg | -
MTZ_GLC_GLCAASE: Metronidazole Beta-D-Glucuronide beta-glucuronidase | H2O + Metronidazole Beta-D-Glucuronide => D-glucuronate + Metronidazole | cytosol | - | 1105231.3.1455_56.peg | -
NSLDP_M5_GLC_GLCAASE: Nisoldipine (M5) Glucuronide beta-glucuronidase | H2O + Nisoldipine (M5) Glucuronide => D-glucuronate + H+ + Nisoldipine (M5) | cytosol | - | 1105231.3.1455_56.peg | -
NVERP_GLC_GLCAASE: Norverapamil Glucuronide beta-glucuronidase | H2O + H+ + Norverapamil Glucuronide => D-glucuronate + Norverapamil | cytosol | - | 1105231.3.1455_56.peg | -
NZP_NR: Nitrazepam Microbiota nitroreduction | 3 H+ + 3 NADPH + Nitrazepam, Benzalin, Neozepam <=> 7-Amino Nitrozepam + 2 H2O + 3 NADP+ | cytosol | - | 1105231.3.2036.peg | -
N_OH_PHTN_GLC_GLCAASE: N-Hydroxylated Phenacetin Glucuronide beta-glucuronidase | N-Hydroxylated Phenacetin Glucuronide + H2O => N-Hydroxylated Phenacetin + D-glucuronate | cytosol | - | 1105231.3.1455_56.peg | -
ODSM_EGLTMN_GLC_GLCAASE: O-Desmethylepigalantamine Glucuronide beta-glucuronidase | H2O + O-Desmethylepigalantamine Glucuronide => D-glucuronate + O-Desmethylepigalantamine | cytosol | - | 1105231.3.1455_56.peg | -
ODSM_GLTMN_GLC_GLCAASE: O-Desmethylgalantamine Glucuronide beta-glucuronidase | H2O + O-Desmethylgalantamine Glucuronide => D-glucuronate + O-Desmethylgalantamine | cytosol | - | 1105231.3.1455_56.peg | -
OH_ETR_GLC_GLCAASE: Etravarine Monohydroxylated Glucuronide (M7) beta-glucuronidase | H2O + Etravarine Monohydroxylated Glucuronide (M7) => D-glucuronate + H+ + Etravarine Monohydroxylated (M1, M2, M3) | cytosol | - | 1105231.3.1455_56.peg | -
OH_PBL_GLC_GLCAASE: Phenobarbital O-Glucuronide beta-glucuronidase | H2O + Phenobarbital O-Glucuronide => D-glucuronate + P-Hydroxyphenobarbital | cytosol | - | 1105231.3.1455_56.peg | -
PHPPA_GLC_GLCAASE: 3-(3-Hydroxyphenyl)Propionate Glucuronide beta-glucuronidase | H2O + 3-(3-Hydroxyphenyl)Propionate Glucuronide => D-glucuronate + p-hydroxyphenylpropionic acid | cytosol | - | 1105231.3.1455_56.peg | -
PHTN_GLC_GLCAASE: Phenacetin Glucuronide beta-glucuronidase | H2O + Phenacetin Glucuronide => N-Hydroxylated Phenacetin + D-glucuronate | cytosol | - | 1105231.3.1455_56.peg | -
PROB_GLC_GLCAASE: Probenecid Acyl Beta-D-Glucuronide beta-glucuronidase | H2O + Probenecid Acyl Beta-D-Glucuronide => D-glucuronate + H+ + Probenecid | cytosol | - | 1105231.3.1455_56.peg | -
PRONT_GLC_GLCAASE: Prontosil Glucuronide beta-glucuronidase | H2O + Prontosil Glucuronide => D-glucuronate + Prontosil | cytosol | - | 1105231.3.1455_56.peg | -
PROPL_GLC_GLCAASE: Propranolol Glucuronide beta-glucuronidase | H2O + Propranolol Glucuronide => D-glucuronate + Propranolol | cytosol | - | 1105231.3.1455_56.peg | -
PRX_MII_GLC_GLCAASE: Paroxetine Mii Glucuronide beta-glucuronidase | H2O + Paroxetine Mii Glucuronide => D-glucuronate + H+ + Paroxetine Mii | cytosol | - | 1105231.3.1455_56.peg | -
PRX_MI_GLC_GLCAASE: Paroxetine Mi Glucuronide beta-glucuronidase | H2O + Paroxetine Mi Glucuronide => D-glucuronate + H+ + Paroxetine Mi | cytosol | - | 1105231.3.1455_56.peg | -
PTVSTGLUC_GLCAASE: pitavastatin-glucuronide beta-glucuronidase | 2 H2O + pitavastatin-glucuronide => 2 D-glucuronate + 2 H+ + pitavastatin | cytosol | - | 1105231.3.1455_56.peg | -
PVSGLUC_GLCAASE: pravastatin glucuronide beta-glucuronidase | H2O + pravastatin glucuronide => D-glucuronate + pravastatin | cytosol | - | 1105231.3.1455_56.peg | -
R406_GLC_GLCAASE: Lactam N-Glucuronide Of R406 beta-glucuronidase | H2O + Lactam N-Glucuronide Of R406 => D-glucuronate + H+ + R406 | cytosol | - | 1105231.3.1455_56.peg | -
R529_GLC_GLCAASE: Glucuronide R529 beta-glucuronidase | H2O + Glucuronide R529 => D-glucuronate + H+ + R529 | cytosol | - | 1105231.3.1455_56.peg | -
REGFNB_GLC_GLCAASE: Regorafenib-glucuronide beta-glucuronidase | H2O + regorafenib-N-ß-glucuronide => D-glucuronate + H+ + Regorafenib | cytosol | - | 1105231.3.1455_56.peg | -
REP_GLC_GLCAASE: Repaglinide Acyl-Beta-D-Glucuronide beta-glucuronidase | H2O + Repaglinide Acyl-Beta-D-Glucuronide => D-glucuronate + H+ + Repaglinide | cytosol | - | 1105231.3.1455_56.peg | -
RPN_104557_CB_GLC_GLCAASE: SKF 104557 Carbamyl Glucuronide beta-glucuronidase | H2O + SKF 104557 Carbamyl Glucuronide => CO2 + D-glucuronate + H+ + SKF 104557 (N-Despropyl Ropinirole) | cytosol | - | 1105231.3.1455_56.peg | -
RPN_96990_GLC_GLCAASE: SKF 96990 Glucuronide beta-glucuronidase | H2O + SKF 96990 Glucuronide => D-glucuronate + SKF 96990 | cytosol | - | 1105231.3.1455_56.peg | -
RPN_OH_GLC_GLCAASE: SKF 89124 Glucuronide beta-glucuronidase | H2O + SKF 89124 Glucuronide => D-glucuronate + Hydroxy Ropinirole | cytosol | - | 1105231.3.1455_56.peg | -
RSVGLUC_GLCAASE: rosuvastatin-glucuronide beta-glucuronidase | 2 H2O + rosuvastatin-glucuronide => 2 D-glucuronate + 2 H+ + rosuvastatin | cytosol | - | 1105231.3.1455_56.peg | -
R_6OH_WARF_GLC_GLCAASE: R-6-Hydroxywarfarin Glucuronate beta-glucuronidase | R-6-Hydroxywarfarin Glucuronate + H2O => R-6-Hydroxywarfarin + D-glucuronate + 2 H+ | cytosol | - | 1105231.3.1455_56.peg | -
R_7OH_WARF_GLC_GLCAASE: R-7-Hydroxy Warfarin Glucuronate beta-glucuronidase | R-7-Hydroxy Warfarin Glucuronate + H2O => R-7-Hydroxywarfarin + D-glucuronate + 2 H+ | cytosol | - | 1105231.3.1455_56.peg | -
R_8OH_WARF_GLC_GLCAASE: R-8-Hydroxywarfarin Glucuronate beta-glucuronidase | R-8-Hydroxywarfarin Glucuronate + H2O => R-8-Hydroxywarfarin + D-glucuronate + 2 H+ | cytosol | - | 1105231.3.1455_56.peg | -
SCH_488128_GLCAASE: SCH 488128 beta-glucuronidase | H2O + SCH 488128 => Ezetimibe + D-glucuronate | cytosol | - | 1105231.3.1455_56.peg | -
SCH_57871_GLC_GLCAASE: SCH 57871 Glucuronide beta-glucuronidase | H2O + SCH 57871 Glucuronide => D-glucuronate + SCH 57871 | cytosol | - | 1105231.3.1455_56.peg | -
SFND_1689_GLC_GLCAASE: Nw 1689 Acyl Glucuronide beta-glucuronidase | H2O + Nw 1689 Acyl Glucuronide => D-glucuronate + H+ + Nw 1689 (N-Dealkylated Safinamide) | cytosol | - | 1105231.3.1455_56.peg | -
SFTZ_GLC_GLCAASE: Sulfathiazole Glucuronide beta-glucuronidase | H2O + Sulfathiazole Glucuronide => D-glucuronate + Sulfathiazole | cytosol | - | 1105231.3.1455_56.peg | -
SIMVGLUC_GLCAASE: simvastatin-acyl-glucuronide beta-glucuronidase | H2O + simvastatin-acyl-glucuronide => D-glucuronate + H+ + simvastatin dihydroxy acid form | cytosol | - | 1105231.3.1455_56.peg | -
SMAP_GLC_GLCAASE: 2-Sulfamoylacetylphenol Glucuronide beta-glucuronidase | H2O + 2-Sulfamoylacetylphenol Glucuronide => D-glucuronate + H+ + 2-Sulfamoylacetylphenol | cytosol | - | 1105231.3.1455_56.peg | -
SN38G_GLCAASE: SN38 glucuronide beta-glucuronidase | H2O + SN38 glucuronide => D-glucuronate + H+ + SN-38 | cytosol | - | 1105231.3.1455_56.peg | -
SPZ_GLC_GLCAASE: Sulfinpyrazone Glucuronide beta-glucuronidase | H2O + Sulfinpyrazone Glucuronide => D-glucuronate + Sulfinpyrazone | cytosol | - | 1105231.3.1455_56.peg | -
SPZ_SFN_GLC_GLCAASE: Sulfinpyrazone Sulfone Glucuronide beta-glucuronidase | H2O + Sulfinpyrazone Sulfone Glucuronide => D-glucuronate + Sulfinpyrazone Sulfone | cytosol | - | 1105231.3.1455_56.peg | -
STG_M3_GLCAASE: Sitagliptin M3 (Ether Glucuronide Conjugate Of A Hydroxylated Derivative) beta-glucuronidase | H2O + Sitagliptin M3 (Ether Glucuronide Conjugate Of A Hydroxylated Derivative) => D-glucuronate + Sitagliptin | cytosol | - | 1105231.3.1455_56.peg | -
STG_M4_GLCAASE: Sitagliptin M4 (N-Carbomyl Glucuronide Conjugate) beta-glucuronidase | H2O + H+ + Sitagliptin M4 (N-Carbomyl Glucuronide Conjugate) => CO2 + D-glucuronate + Sitagliptin | cytosol | - | 1105231.3.1455_56.peg | -
S_4OH_WARF_GLC_GLCAASE: S-4-Hydroxywarfarin Glucuronate beta-glucuronidase | S-4-Hydroxywarfarin Glucuronate + H2O => S-4-Hydroxywarfarin + D-glucuronate + 2 H+ | cytosol | - | 1105231.3.1455_56.peg | -
S_6OH_WARF_GLC_GLCAASE: S-6-Hydroxywarfarin Glucuronate beta-glucuronidase | S-6-Hydroxywarfarin Glucuronate + H2O => S-6-Hydroxywarfarin + D-glucuronate + 2 H+ | cytosol | - | 1105231.3.1455_56.peg | -
TAT_GLCAASE: N-(2-Methyl-3-Chlorophenyl)-Anthranilic Acid beta-glucuronidase | H2O + N-(2-Methyl-3-Chlorophenyl)-Anthranilic Acid => D-glucuronate + H+ + Tolfenamic Acid | cytosol | - | 1105231.3.1455_56.peg | -
TGZ_GLC_GLCAASE: Troglitazone Glucuronide beta-glucuronidase | H2O + Troglitazone Glucuronide => D-glucuronate + Troglitazone | cytosol | - | 1105231.3.1455_56.peg | -
TLF_A_M1_GLCAASE: N-(2-Hydroxymethyl-3-Chlorophenyl)-Anthranilic Acid beta-glucuronidase | H2O + N-(2-Hydroxymethyl-3-Chlorophenyl)-Anthranilic Acid => D-glucuronate + H+ + Tolfenamic Acid 2 | cytosol | - | 1105231.3.1455_56.peg | -
TLF_A_M2_GLCAASE: N-(2-Hydroxymethyl-3-Chloro-4-Hydroxyphenyl)-Anthranilic Acid beta-glucuronidase | H2O + N-(2-Hydroxymethyl-3-Chloro-4-Hydroxyphenyl)-Anthranilic Acid => D-glucuronate + H+ + Tolfenamic Acid 2A | cytosol | - | 1105231.3.1455_56.peg | -
TLF_A_M3_GLCAASE: N-(2-Formyl-3-Chlorophenyl) Anthranilic Acid beta-glucuronidase | H2O + N-(2-Formyl-3-Chlorophenyl) Anthranilic Acid => D-glucuronate + H+ + Tolfenamic Acid 3 | cytosol | - | 1105231.3.1455_56.peg | -
TLF_A_M4A_GLCAASE: Tolfenamic Acid M4A beta-glucuronidase | H2O + Tolfenamic Acid M4A => D-glucuronate + H+ + Tolfenamic Acid 1A | cytosol | - | 1105231.3.1455_56.peg | -
TLF_A_M4_GLCAASE: N-(2-Methyl-3- Chloro-4-Hydroxyphenyl)-Anthranilic Acid beta-glucuronidase | H2O + N-(2-Methyl-3- Chloro-4-Hydroxyphenyl)-Anthranilic Acid => D-glucuronate + H+ + Tolfenamic Acid 1A | cytosol | - | 1105231.3.1455_56.peg | -
TLF_A_M5A_GLCAASE: Tolfenamic Acid M5A beta-glucuronidase | H2O + Tolfenamic Acid M5A => D-glucuronate + Tolfenamic Acid 1B | cytosol | - | 1105231.3.1455_56.peg | -
TLF_A_M5B_GLCAASE: Tolfenamic Acid M5B beta-glucuronidase | H2O + Tolfenamic Acid M5B => D-glucuronate + N-(2-Methyl-3-Chloro-5-Hydroxyphenyl)-Anthranilic Acid | cytosol | - | 1105231.3.1455_56.peg | -
TLF_A_M5_GLCAASE: N-(2-Methyl-3-Chloro-5-Hydroxyphenyl)-Anthranilic Acid beta-glucuronidase | H2O + N-(2-Methyl-3-Chloro-5-Hydroxyphenyl)-Anthranilic Acid => D-glucuronate + H+ + Tolfenamic Acid 1B | cytosol | - | 1105231.3.1455_56.peg | -
TLF_A_M6_GLCAASE: N-(2-Carboxy-3-Chlorophenyl)-Anthranilic Acid beta-glucuronidase | H2O + N-(2-Carboxy-3-Chlorophenyl)-Anthranilic Acid => D-glucuronate + H+ + Tolfenamic Acid 4 | cytosol | - | 1105231.3.1455_56.peg | -
TLF_A_M9_GLCAASE: N-(2-Methyl-3-Chloro-4-Metoxyphenyl)-Anthranilic Acid beta-glucuronidase | H2O + N-(2-Methyl-3-Chloro-4-Metoxyphenyl)-Anthranilic Acid => D-glucuronate + H+ + Tolfenamic Acid 1X | cytosol | - | 1105231.3.1455_56.peg | -
TLMS_GLC_GLCAASE: Telmisartan Glucuronide beta-glucuronidase | H2O + Telmisartan Glucuronide => D-glucuronate + H+ + Telmisartan | cytosol | - | 1105231.3.1455_56.peg | -
TOLCP_AC_GLC_GLCAASE: Tolcapone N-Acetyl Amino Glucuronide beta-glucuronidase | H2O + Tolcapone N-Acetyl Amino Glucuronide => D-glucuronate + Tolcapone N-Acetyl Amino Metabolite | cytosol | - | 1105231.3.1455_56.peg | -
TOLCP_AM_GLC_GLCAASE: Tolcapone Amine Glucuronide beta-glucuronidase | H2O + Tolcapone Amine Glucuronide => D-glucuronate + Tolcapone Amine Derivative | cytosol | - | 1105231.3.1455_56.peg | -
TOLCP_GLC_GLCAASE: Tolcapone 3-Beta-D-Glucuronide beta-glucuronidase | H2O + Tolcapone 3-Beta-D-Glucuronide => D-glucuronate + Tolcapone | cytosol | - | 1105231.3.1455_56.peg | -
TPNO_1GLC_4G_GLCAASE: Tempol 1-O-Glucuronide And 4-O-Glucoside beta-glucuronidase | H2O + Tempol 1-O-Glucuronide And 4-O-Glucoside => D-glucuronate + H+ + Tempol 4-O-Glucoside | cytosol | - | 1105231.3.1455_56.peg | -
TPNO_4GLC_GLCAASE: Tempol 4-O-Glucuronide beta-glucuronidase | H2O + Tempol 4-O-Glucuronide => D-glucuronate + H+ + Tempol Hydroxylamine | cytosol | - | 1105231.3.1455_56.peg | -
TSACMGLUC_GLCAASE: thiomethyl-sulphoxide-acetaminophen-glucuronide beta-glucuronidase | H2O + thiomethyl-sulphoxide-acetaminophen-glucuronide => D-glucuronate + thiomethyl-sulphoxide-conjugate-acetaminophen | cytosol | - | 1105231.3.1455_56.peg | -
ELTR_M3_GLCAASE: Eltrombopag M3 (Glucuronide Conjugate) beta-glucuronidase | 2 S-Adenosyl-L-homocysteine + Eltrombopag M3 (Glucuronide Conjugate) + 4 H+ + 2 NADH => 2 S-Adenosyl-L-methionine + D-glucuronate + 2 NAD+ + Sb-611855 (Intermediate Of M3) | cytosol | - | 1105231.3.1455_56.peg | -
GLC3MEACP_GLCAASE: glucuronide-conjugate of 3-methoxy-acetaminophen beta-glucuronidase | S-Adenosyl-L-methionine + glucuronide-conjugate of 3-methoxy-acetaminophen + H2O => 3-methoxy-acetaminophen + S-Adenosyl-L-homocysteine + D-glucuronate + H+ | cytosol | - | 1105231.3.1455_56.peg | -

Genes: 1105231.3.1455_56.peg, 1105231.3.2036.peg, 1105231.3.1679.peg